One subsystem of Pseudomonas_SEED_model (YongNie-PKU/GSMM-models), a genome-scale metabolic model of an organism or community that the file does not name: 7 reactions and 5 genes.
The model file names no subsystems; reactions are grouped by the subsystem or pathway that their identifiers have in BiGG, VMH, KEGG or MetaCyc, so a group may be only a fragment of its pathway.

- ATP + L-Lysine + UDP-N-acetylmuramoyl-L-alanyl-D-glutamate <-> ADP + Phosphate + H+ + UDP-N-acetylmuramoyl-L-alanyl-D-glutamyl-L-lysine in the cytosol_0. UDP N acetylmuramoyl L alanyl D glutamate L lysine gamma ligase ADP forming (EC 6.3.2.7), encoded by QKJ38297.1.
- H2O + Bactoprenyl diphosphate -> Phosphate + 2 H+ + Undecaprenylphosphate in the cytosol_0. Undecaprenyl-diphosphate phosphohydrolase (EC 3.6.1.27), encoded by QKJ35957.1.
- Undecaprenylphosphate + UDPMurAc(oyl-L-Ala-D-gamma-Glu-L-Lys-D-Ala-D-Ala) <-> UMP + MurAc(oyl-L-Ala-D-gamma-Glu-L-Lys-D-Ala-D-Ala)-diphospho- undecaprenol in the cytosol_0. UDPMurAcoyl L Ala D gamma Glu L Lys D Ala D Ala undecaprenyl phosphate phospho N acetylmuramoyl pentapeptide transferase (EC 2.7.8.13), encoded by QKJ34450.1.
- Undecaprenylphosphate + UDP-N-acetylmuramoyl-L-alanyl-D-glutamyl-6-carboxy-L-lysyl-D-alanyl- D-alanine <-> UMP + Undecaprenyl-diphospho-N-acetylmuramoyl-L-alanyl-D-glutamyl-meso-2-6-diaminopimeloyl-D-alanyl-D-alanine in the cytosol_0. UDP N acetylmuramoyl L alanyl gamma D glutamyl meso 2 6 diaminopimeloyl D alanyl D alanine undecaprenyl phosphate phospho N acetylmuramoyl pentapeptide transferase (EC 2.7.8.13), encoded by QKJ34450.1.
- UDP-N-acetylglucosamine + Undecaprenyl-diphospho-N-acetylmuramoyl-L-alanyl-D-glutamyl-meso-2-6-diaminopimeloyl-D-alanyl-D-alanine <-> UDP + Undecaprenyl-diphospho-N-acetylmuramoyl--N-acetylglucosamine-L-ala-D-glu-meso-2-6-diaminopimeloyl-D-ala-D-ala in the cytosol_0. UDP N acetyl D glucosamine undecaprenyl diphospho N acetylmuramoyl L alanyl gamma D glutamyl meso 2 6 diaminopimeloyl D alanyl D alanine 4 beta N acetylglucosaminlytransferase (EC 2.4.1.227), encoded by QKJ34452.1.
- UDP-N-acetylglucosamine + MurAc(oyl-L-Ala-D-gamma-Glu-L-Lys-D-Ala-D-Ala)-diphospho- undecaprenol <-> UDP + Undecaprenyl-diphospho-N-acetylmuramoyl-(N-acetylglucosamine)-L-alanyl-gamma-D-glutamyl-L-lysyl-D-alanyl-D-alanine in the cytosol_0. UDP N acetyl D glucosamine N acetyl alpha D muramyloyl L Ala gamma D Glu L Lys D Ala D Ala diphosphoundecaprenol 4 beta N acetylglucosaminlytransferase (EC 2.4.1.227), encoded by QKJ34452.1.
- ATP + NH3 + Undecaprenyl-diphospho-N-acetylmuramoyl-(N-acetylglucosamine)-L-alanyl-gamma-D-glutamyl-L-lysyl-D-alanyl-D-alanine -> ADP + Phosphate + H+ + Undecaprenyl-diphospho-N-acetylmuramoyl-(N-acetylglucosamine)-L-alanyl-D-isoglutaminyl-L-lysyl-D-alanyl-D-alanine in the cytosol_0. Undecaprenyl diphospho N acetylmuramoyl N acetylglucosamine L alanyl gamma D glutamyl L lysyl D alanyl D alanine ammonia ligase ADP forming (EC 6.3.5.-), encoded by QKJ33836.1.

Subsystem: Peptidoglycan biosynthesis